tRNA charging in an organism or community that the file does not name
Subsystem of bin_002 (David-Lee86/min-com-choc), a genome-scale metabolic model of an organism or community that the file does not name. It holds 21 reactions and 26 genes.

1. L-tryptophan-tRNATrp ligase (AMP-forming)
   L-tryptophan + a tRNATrp + ATP -> AMP + diphosphate + an L-tryptophanyl-[tRNATrp]  (cytosol)
   Genes: bin_002_contig13_108109_109167_-

2. CYSTEINE--TRNA-LIGASE-RXN
   a tRNACys + L-cysteine + ATP -> an L-cysteinyl-[tRNACys] + diphosphate + AMP  (cytosol)
   Genes: bin_002_contig12_65294_66736_+

3. L-valine:tRNAVal ligase (AMP-forming)
   a tRNAVal + L-valine + ATP -> an L-valyl-[tRNAVal] + diphosphate + AMP  (cytosol)
   Genes: (bin_002_contig15_81151_82242_-) or (bin_002_contig15_82312_83823_-)

4. ALANINE--TRNA-LIGASE-RXN
   a tRNAAla + L-alanine + ATP -> an L-alanyl-[tRNAAla] + diphosphate + AMP  (cytosol)
   Genes: (bin_002_contig15_38092_40356_-) or (bin_002_contig15_40398_40733_-)

5. ARGININE--TRNA-LIGASE-RXN
   a tRNAArg + L-arginine + ATP -> an L-arginyl-[tRNAArg] + diphosphate + AMP  (cytosol)
   Genes: bin_002_contig10_89917_91605_+

6. L-lysine-transfer RNA ligase
   L-lysine + a tRNALys + ATP -> an L-lysyl-[tRNALys] + diphosphate + AMP  (cytosol)
   Genes: bin_002_contig13_4710_6209_-

7. L-leucine:tRNALeu ligase (AMP-forming)
   a tRNALeu + L-leucine + ATP -> an L-leucyl-[tRNALeu] + diphosphate + AMP  (cytosol)
   Genes: bin_002_contig10_33511_35937_+

8. RXN-16165
   initiator tRNAMet + L-methionine + ATP -> an L-methionyl-[initiator tRNAMet] + diphosphate + AMP  (cytosol)
   Genes: bin_002_contig13_88212_90263_-

9. L-methionine:tRNAMet ligase (AMP-forming)
   elongator tRNAMet + L-methionine + ATP -> an L-methionyl-[elongator tRNAMet] + diphosphate + AMP  (cytosol)
   Genes: bin_002_contig13_88212_90263_-

10. L-proline:tRNAPro ligase (AMP-forming)
   a tRNAPro + L-proline + ATP -> an L-prolyl-[tRNAPro] + diphosphate + AMP  (cytosol)
   Genes: bin_002_contig21_194084_195793_-

11. GlnRS
   a tRNAGln + L-glutamine + ATP -> an L-glutaminyl-[tRNAGln] + diphosphate + AMP  (cytosol)

12. Glutamate--tRNA ligase
   a tRNAglu + L-glutamate + ATP -> an L-glutamyl-[tRNAGlu] + diphosphate + AMP  (cytosol)

13. HISTIDINE--TRNA-LIGASE-RXN
   a tRNAHis + L-histidine + ATP -> an L-histidyl-[tRNAHis] + diphosphate + AMP  (cytosol)
   Genes: bin_002_contig21_149383_150663_-

14. ASPARTATE--TRNA-LIGASE-RXN
   tRNAasp + L-aspartate + ATP -> an L-aspartyl-[tRNAasp] + diphosphate + AMP  (cytosol)
   Genes: bin_002_contig21_147545_149341_-

15. L-serine:tRNASer ligase (AMP-forming)
   a tRNAser + L-serine + ATP -> an L-seryl-[tRNAser] + diphosphate + AMP  (cytosol)
   Genes: (bin_002_contig13_60572_61876_-) or (bin_002_contig12_385343_386620_+)

16. GLYCINE--TRNA-LIGASE-RXN
   a tRNAGly + glycine + ATP -> a glycyl-[tRNAGly] + diphosphate + AMP  (cytosol)
   Genes: (bin_002_contig21_135104_135493_-) or (bin_002_contig21_133410_135107_-) or (bin_002_contig21_135493_136392_-)

17. L-tyrosine:tRNATyr ligase (AMP-forming)
   a tRNATyr + L-tyrosine + ATP -> an L-tyrosyl-[tRNATyr] + diphosphate + AMP  (cytosol)
   Genes: bin_002_contig19_5592_6848_-

18. ISOLEUCINE--TRNA-LIGASE-RXN
   a tRNAIle + L-isoleucine + ATP -> an L-isoleucyl-[tRNAIle] + diphosphate + AMP  (cytosol)
   Genes: bin_002_contig1_39739_42537_+

19. L-threonine:tRNAThr ligase (AMP-forming)
   a tRNAThr + L-threonine + ATP -> an L-threonyl-[tRNAThr] + diphosphate + AMP  (cytosol)
   Genes: bin_002_contig18_257676_259742_-

20. L-phenylalanine:tRNAPhe ligase (AMP-forming)
   a tRNAPhe + L-phenylalanine + ATP -> an L-phenylalanyl-[tRNAPhe] + diphosphate + AMP  (cytosol)
   Genes: (bin_002_contig18_220256_222673_-) or (bin_002_contig18_222682_223836_-)

21. ASPARAGINE--TRNA-LIGASE-RXN
   tRNAAsn + L-asparagine + ATP -> an L-asparaginyl-[tRNAAsn] + diphosphate + AMP  (cytosol)
   Genes: (bin_002_contig18_66249_67547_-) or (bin_002_contig12_339699_340415_-) or (bin_002_contig12_340520_340993_-)

Genes: bin_002_contig13_108109_109167_-, bin_002_contig12_65294_66736_+, bin_002_contig15_81151_82242_-, bin_002_contig15_82312_83823_-, bin_002_contig15_38092_40356_-, bin_002_contig15_40398_40733_-, bin_002_contig10_89917_91605_+, bin_002_contig13_4710_6209_-, bin_002_contig10_33511_35937_+, bin_002_contig13_88212_90263_-, bin_002_contig21_194084_195793_-, bin_002_contig21_149383_150663_-, bin_002_contig21_147545_149341_-, bin_002_contig13_60572_61876_-, bin_002_contig12_385343_386620_+, bin_002_contig21_135104_135493_-, bin_002_contig21_133410_135107_-, bin_002_contig21_135493_136392_-, bin_002_contig19_5592_6848_-, bin_002_contig1_39739_42537_+, bin_002_contig18_257676_259742_-, bin_002_contig18_220256_222673_-, bin_002_contig18_222682_223836_-, bin_002_contig18_66249_67547_-, bin_002_contig12_339699_340415_-, bin_002_contig12_340520_340993_-